Lactobacillus crispatus strain UMNLC5 (Tjmoutinho/Lactobacillus): Ubiquinone and other terpenoid-quinone biosynthesis
Organism: Lactobacillus crispatus
7 reactions and 1 gene.
The model file names no subsystems; reactions are grouped by the subsystem or pathway that their identifiers have in BiGG, VMH, KEGG or MetaCyc, so a group may be only a fragment of its pathway.

1. L-Tyrosine:2-oxoglutarate aminotransferase, EC 2.6.1.1, 2.6.1.5, 2.6.1.57
   2-Oxoglutarate + L-Tyrosine ⇌ L-Glutamate + p-hydroxyphenylpyruvate  (cytosol)
   Genes: 47770__SBML_DOTISBML_DOT__peg_._1246

2. all-trans-octaprenyl-diphosphate:4-hydroxybenzoate 3-octaprenyltransferase, EC 2.5.1.-, 2.5.1.39
   4-Hydroxybenzoate + Farnesylfarnesylgeraniol → PPi + H+ + 3-Octaprenyl-4-hydroxybenzoate  (cytosol)

3. 3-octaprenyl-4-hydroxybenzoate carboxy-lyase, EC 4.1.1.-
   H+ + 3-Octaprenyl-4-hydroxybenzoate → CO2 + 2-Octaprenylphenol  (cytosol)

4. rxn03397_c, EC 2.1.1.201
   S-Adenosyl-L-methionine + 2-Octaprenyl-6-methoxy-1,4-benzoquinone → S-Adenosyl-homocysteine + H+ + 2-Octaprenyl-3-methyl-6-methoxy-1,4-benzoquinone  (cytosol)

5. 2-Octaprenyl-3-methyl-6-methoxy-1,4-benzoquinone ,NADPH2:oxygen oxidoreductase, EC 1.14.13.-
   NADPH + O2 + H+ + 2-Octaprenyl-3-methyl-6-methoxy-1,4-benzoquinone → H2O + NADP + 2-Octaprenyl-3-methyl-5-hydroxy-6-methoxy-1,4-benzoquinone  (cytosol)

6. 3-demethylubiquinone-9 3-o-methyltransferase, EC 2.1.1.64
   S-Adenosyl-L-methionine + 2-Octaprenyl-3-methyl-5-hydroxy-6-methoxy-1,4-benzoquinone → S-Adenosyl-homocysteine + H+ + Ubiquinone-8  (cytosol)

7. S-adenosyl-L-methionine:3-(all-trans-octaprenyl)benzene-1,2-diol 2-O-methyltransferase, EC 2.1.1.222
   S-Adenosyl-L-methionine + 2-Octaprenyl-6-hydroxyphenol → S-Adenosyl-homocysteine + H+ + 2-Octaprenyl-6-methoxyphenol  (cytosol)